Glycolysis / Gluconeogenesis - Elizabethkingia anophelis FMS-007
KEGG pathway emn00010
Organism: Elizabethkingia anophelis FMS-007 (Prokaryotes > Bacteria > Bacteroidota > Elizabethkingia)
The steps and any description are KEGG's general ones. This genome's genes are matched to them by orthology.
Class: Metabolism > Carbohydrate metabolism

Glycolysis is the process of converting glucose into pyruvate and generating small amounts of ATP (energy) and NADH (reducing power). It is a central pathway that produces important precursor metabolites: six-carbon compounds of glucose-6P and fructose-6P and three-carbon compounds of glycerone-P, glyceraldehyde-3P, glycerate-3P, phosphoenolpyruvate, and pyruvate. Acetyl-CoA, another important precursor metabolite, is produced by oxidative decarboxylation of pyruvate. When the enzyme genes of this pathway are examined in completely sequenced genomes, the reaction steps of three-carbon compounds from glycerone-P to pyruvate form a conserved core module, which is found in almost all organisms and which sometimes contains operon structures in bacterial genomes. Gluconeogenesis is a synthesis pathway of glucose from noncarbohydrate precursors. It is essentially a reversal of glycolysis with minor variations of alternative paths.

Glycolysis (Embden-Meyerhof pathway), glucose => pyruvate (module M00001, complete in this genome):
(1) alpha-D-Glucose => alpha-D-Glucose 6-phosphate. ATP + alpha-D-Glucose <=> ADP + alpha-D-Glucose 6-phosphate (R01786, EC 2.7.1.2). Catalysed by glucokinase: M876_11315; glucokinase: M876_15660.
(2) alpha-D-Glucose 6-phosphate <=> D-Fructose 6-phosphate (R13199, EC 5.3.1.9). Catalysed by glucose-6-phosphate isomerase: pgi (M876_16300).
(3) D-Fructose 6-phosphate => D-Fructose 1,6-bisphosphate. ATP + D-Fructose 6-phosphate <=> ADP + D-Fructose 1,6-bisphosphate (R00756, EC 2.7.1.11). Catalysed by 6-phosphofructokinase 1: M876_01910.
(4) D-Fructose 1,6-bisphosphate <=> Glycerone phosphate + D-Glyceraldehyde 3-phosphate (R01068, EC 4.1.2.13). Catalysed by fructose-bisphosphate aldolase, class II: M876_16650.
(5) Glycerone phosphate <=> D-Glyceraldehyde 3-phosphate. D-Glyceraldehyde 3-phosphate <=> Glycerone phosphate (R01015, EC 5.3.1.1). Catalysed by triosephosphate isomerase (TIM): tpiA (M876_04130).
(6) D-Glyceraldehyde 3-phosphate <=> 3-Phospho-D-glyceroyl phosphate. D-Glyceraldehyde 3-phosphate + Orthophosphate + NAD+ <=> 3-Phospho-D-glyceroyl phosphate + NADH + H+ (R01061, EC 1.2.1.12). Catalysed by glyceraldehyde 3-phosphate dehydrogenase (phosphorylating): M876_01905.
(7) 3-Phospho-D-glyceroyl phosphate <=> 3-Phospho-D-glycerate. ATP + 3-Phospho-D-glycerate <=> ADP + 3-Phospho-D-glyceroyl phosphate (R01512, EC 2.7.2.3). Catalysed by phosphoglycerate kinase: M876_17210.
(8) 3-Phospho-D-glycerate <=> 2-Phospho-D-glycerate. 2-Phospho-D-glycerate <=> 3-Phospho-D-glycerate (R01518, EC 5.4.2.12). Catalysed by 2,3-bisphosphoglycerate-independent phosphoglycerate mutase: M876_08935.
(9) 2-Phospho-D-glycerate <=> Phosphoenolpyruvate. 2-Phospho-D-glycerate <=> Phosphoenolpyruvate + H2O (R00658, EC 4.2.1.11). Catalysed by enolase 1/2/3: M876_15265.
(10) Phosphoenolpyruvate => Pyruvate. ATP + Pyruvate <=> ADP + Phosphoenolpyruvate (R00200, EC 2.7.1.40). Catalysed by pyruvate kinase: M876_00625.

Gluconeogenesis, oxaloacetate => fructose-6P (module M00003, complete in this genome):
(1) Oxaloacetate => Phosphoenolpyruvate. ATP + Oxaloacetate <=> ADP + Phosphoenolpyruvate + CO2 (R00341, EC 4.1.1.49). Catalysed by phosphoenolpyruvate carboxykinase (ATP): M876_15695.
(2) Phosphoenolpyruvate <=> 2-Phospho-D-glycerate. Reaction R00658 (M876_15265), as in step 9 of module M00001.
(3) 2-Phospho-D-glycerate <=> 3-Phospho-D-glycerate. Reaction R01518 (M876_08935), as in step 8 of module M00001.
(4) 3-Phospho-D-glycerate <=> 3-Phospho-D-glyceroyl phosphate. Reaction R01512 (M876_17210), as in step 7 of module M00001.
(5) 3-Phospho-D-glyceroyl phosphate <=> D-Glyceraldehyde 3-phosphate. Reaction R01061 (M876_01905), as in step 6 of module M00001.
(6) D-Glyceraldehyde 3-phosphate <=> Glycerone phosphate. Reaction R01015 (tpiA), as in step 5 of module M00001.
(7) Glycerone phosphate + D-Glyceraldehyde 3-phosphate <=> D-Fructose 1,6-bisphosphate. Reaction R01068 (M876_16650), as in step 4 of module M00001.
(8) D-Fructose 1,6-bisphosphate => D-Fructose 6-phosphate. D-Fructose 1,6-bisphosphate + H2O <=> D-Fructose 6-phosphate + Orthophosphate (R00762, EC 3.1.3.11). Catalysed by fructose-1,6-bisphosphatase I: M876_12705.

Pyruvate oxidation, pyruvate => acetyl-CoA (module M00307, complete in this genome):
(1) Pyruvate + Thiamin diphosphate => 2-(alpha-Hydroxyethyl)thiamine diphosphate. Pyruvate + Thiamin diphosphate <=> 2-(alpha-Hydroxyethyl)thiamine diphosphate + CO2 (R00014, EC 1.2.4.1). Catalysed by pyruvate dehydrogenase E1 component subunit alpha: M876_07090; pyruvate dehydrogenase E1 component subunit beta: M876_01180.
(2) 2-(alpha-Hydroxyethyl)thiamine diphosphate + Enzyme N6-(lipoyl)lysine <=> [Dihydrolipoyllysine-residue acetyltransferase] S-acetyldihydrolipoyllysine + Thiamin diphosphate (R03270, EC 1.2.4.1). Catalysed by pyruvate dehydrogenase E1 component subunit alpha: M876_07090; pyruvate dehydrogenase E1 component subunit beta: M876_01180.
(3) [Dihydrolipoyllysine-residue acetyltransferase] S-acetyldihydrolipoyllysine <=> Acetyl-CoA + Enzyme N6-(dihydrolipoyl)lysine. Acetyl-CoA + Enzyme N6-(dihydrolipoyl)lysine <=> CoA + [Dihydrolipoyllysine-residue acetyltransferase] S-acetyldihydrolipoyllysine (R02569, EC 2.3.1.12). Catalysed by pyruvate dehydrogenase E2 component (dihydrolipoyllysine-residue acetyltransferase): M876_07095.
- Alternative to steps 1-3: Pyruvate => Acetyl-CoA. Pyruvate + CoA + NAD+ <=> Acetyl-CoA + CO2 + NADH + H+ (R00209, EC 1.2.1.104). Catalysed by pyruvate dehydrogenase E1 component subunit alpha: M876_07090; pyruvate dehydrogenase E1 component subunit beta: M876_01180; dihydrolipoyl dehydrogenase: M876_02805, M876_09045, M876_09745; pyruvate dehydrogenase E2 component (dihydrolipoyllysine-residue acetyltransferase): M876_07095.
(4) Enzyme N6-(dihydrolipoyl)lysine <=> Enzyme N6-(lipoyl)lysine. Enzyme N6-(dihydrolipoyl)lysine + NAD+ <=> Enzyme N6-(lipoyl)lysine + NADH + H+ (R07618, EC 1.8.1.4). Catalysed by dihydrolipoyl dehydrogenase: M876_02805, M876_09045, M876_09745.

Further reactions:
- alpha-D-Glucose <=> beta-D-Glucose (R01602, EC 5.1.3.3). Catalysed by aldose 1-epimerase: M876_04205.
- beta-D-Glucose => beta-D-Glucose 6-phosphate. ATP + beta-D-Glucose <=> ADP + beta-D-Glucose 6-phosphate (R01600, EC 2.7.1.2). Catalysed by glucokinase: M876_11315; glucokinase: M876_15660.
- alpha-D-Glucose 6-phosphate <=> beta-D-Glucose 6-phosphate (R02739, EC 5.3.1.9). Catalysed by glucose-6-phosphate isomerase: pgi.
- alpha-D-Glucose 6-phosphate <=> beta-D-Fructose 6-phosphate (R02740, EC 5.3.1.9). Catalysed by glucose-6-phosphate isomerase: pgi.
- Acetate => Acetyl-CoA. ATP + Acetate + CoA <=> AMP + Diphosphate + Acetyl-CoA (R00235, EC 6.2.1.1). Catalysed by acetyl-CoA synthetase: M876_07385.
- Acetaldehyde <=> Acetate. Acetaldehyde + NADP+ + H2O <=> Acetate + NADPH + H+ (R00711, EC 1.2.1.-). Catalysed by aldehyde dehydrogenase: M876_12790.
- Ethanol <=> Acetaldehyde. Ethanol + NADP+ <=> Acetaldehyde + NADPH + H+ (R00746, EC 1.1.1.2). Catalysed by alcohol dehydrogenase (NADP+): M876_05840.
- Ethanol <=> Acetaldehyde. Ethanol + NAD+ <=> Acetaldehyde + NADH + H+ (R00754, EC 1.1.1.1). Catalysed by alcohol dehydrogenase, propanol-preferring: M876_12785.
- D-Glucose 1-phosphate <=> alpha-D-Glucose 6-phosphate (R00959, EC 5.4.2.2). Catalysed by phosphoglucomutase: M876_10175.

Modules complete in this genome:
- Glycolysis, core module involving three-carbon compounds (M00002)
- Gluconeogenesis, oxaloacetate => fructose-6P (M00003)
- Glycolysis (Embden-Meyerhof pathway), glucose => pyruvate (M00001)
- Pyruvate oxidation, pyruvate => acetyl-CoA (M00307)
